One subsystem of AGORA2 Moraxella catarrhalis 46P47B1, a genome-scale metabolic model of Moraxella catarrhalis 46P47B1, version 2.01: 4 reactions and 4 genes.
Reactions are grouped by the subsystem they have in other AGORA2 strains.

1. GTP Cyclohydrolase I, EC 3.5.4.16
   GTP + H2O => 7,8-dihydroneopterin 3-triphosphate(4-) + Formate + H+  (cytoplasm)
   Genes: 857578.3.1127_1.peg

2. Tetrahydrobiopterin-4A-Carbinolamine Dehydratase
   4a-hydroxytetrahydrobiopterin => 6,7-dihydrobiopterin + H2O  (cytoplasm)
   Genes: E9M_RS05810 or DQN50_RS07825 [WP_003657103.1]

3. 6, 7-Dihydropteridine Reductase, EC 1.5.1.34
   6,7-dihydrobiopterin + H+ + NADH => NAD+ + 5,6,7,8-tetrahydrobiopterin  (cytoplasm)
   Genes: E9M_RS02035

4. NADPH:6, 7-Dihydropteridine Oxidoreductase Ec:1.5.1.34
   6,7-dihydrobiopterin + H+ + NADPH => NADP+ + 5,6,7,8-tetrahydrobiopterin  (cytoplasm)
   Genes: E9M_RS02035

Genes: E9M_RS02035, 857578.3.1127_1.peg, E9M_RS05810, DQN50_RS07825

Subsystem: Tetrahydrobiopterin metabolism